PlantCoreMetabolism v1.3.0 (cropsinsilico/tissue-specific-FBA-models): pentose phosphate pathway (oxidative branch)
Organism: an organism or community that the file does not name
6 reactions.

- GLC-6-P + NADP -> H+ + NADPH + D-6-P-GLUCONO-DELTA-LACTONE in the plastid. GLU6PDEHYDROG-RXN:Glucose-6-phosphate 1-dehydrogenase (EC 1.1.1.49), no gene assigned.
- H2O + D-6-P-GLUCONO-DELTA-LACTONE -> H+ + CPD-2961 in the plastid. 6PGLUCONOLACT-RXN:NIL (EC 3.1.1.31), no gene assigned.
- NADP + CPD-2961 -> RIBULOSE-5P + NADPH + CARBON-DIOXIDE in the plastid. 6PGLUCONDEHYDROG-RXN:Phosphogluconate dehydrogenase (decarboxylating) (EC 1.1.1.44), no gene assigned.
- NADP + GLC-6-P -> H+ + D-6-P-GLUCONO-DELTA-LACTONE + NADPH in the cytoplasm. GLU6PDEHYDROG-RXN:Glucose-6-phosphate 1-dehydrogenase (EC 1.1.1.49), no gene assigned.
- D-6-P-GLUCONO-DELTA-LACTONE + H2O -> H+ + CPD-2961 in the cytoplasm. 6PGLUCONOLACT-RXN:NIL (EC 3.1.1.31), no gene assigned.
- CPD-2961 + NADP -> RIBULOSE-5P + CARBON-DIOXIDE + NADPH in the cytoplasm. 6PGLUCONDEHYDROG-RXN:Phosphogluconate dehydrogenase (decarboxylating) (EC 1.1.1.44), no gene assigned.